One subsystem of AGORA2 Escherichia coli Envira 8 11, a genome-scale metabolic model of Escherichia coli Envira 8 11, version 2.01: 4 reactions and 9 genes.

1. geranyl-diphosphate diphosphate-lyase [(3R)-linalool-forming]
   Geranyl diphosphate + H2O ⇌ (3R)-Linalool + Diphosphate  (cytosol)
   Genes: ECENVIRA811_RS07720 or WP_000424181.1

2. geranial:NAD+ oxidoreductase
   H2O + NAD+ + trans-Citral ⇌ Geranic acid + 2 H+ + NADH  (cytosol)
   Genes: WP_000799956.1 or ECENVIRA811_RS22480 or WP_001289162.1

3. 3-hydroxy-5-methylhex-4-enoyl-CoA:NAD+ oxidoreductase
   3-Hydroxy-5-methylhex-4-enoyl-CoA + NAD+ ⇌ 5-Methyl-3-oxo-4-hexenoyl-CoA + H+ + NADH  (cytosol)
   Genes: ECENVIRA811_RS24855 or ECENVIRA811_RS15830

4. 3-hydroxy-3-(4-methylpent-3-en-1-yl)glutaryl-CoA acetate-lyase
   3-Hydroxy-3-(4-methylpent-3-en-1-yl)glutaryl-CoA ⇌ 7-Methyl-3-oxo-6-octenoyl-CoA + Acetate  (cytosol)
   Genes: ECENVIRA811_RS21455 or WP_000224726.1

Genes: ECENVIRA811_RS07720, WP_000424181.1, WP_000799956.1, ECENVIRA811_RS22480, WP_001289162.1, ECENVIRA811_RS24855, ECENVIRA811_RS15830, ECENVIRA811_RS21455, WP_000224726.1

Subsystem: Geraniol degradation